De Novo Triacylglycerol Biosynthesis TG(18:4(6Z,9Z,12Z,15Z)/20:4(8Z,11Z,14Z,17Z)/22:1(13Z)) (SMP0076119, PW077135)

Organism: Bos taurus
Category: Metabolite Pathway / Metabolic

Summary:
A triglyceride (TG, triacylglycerol, TAG, or triacylglyceride) is an ester derived from glycerol and three fatty acids. Triglycerides are the main constituents of body fat in humans and other animals, as well as vegetable fat. They are also present in the blood to enable the bidirectional transference of adipose fat and blood glucose from the liver, and are a major component of human skin oils (Wikipedia). De novo biosynthesis of triglycerides is also known as the phosphatidic acid pathway, and it is mainly associated with the liver and adipose tissue. All membrane-localized enzymes are coloured dark green in the image. First, dihydroxyacetone phosphate (or glycerone phosphate) from glycolysis is used by the cytosolic enzyme glycerol-3-phosphate dehydrogenase [NAD(+)] to synthesize sn-glycerol 3-phosphate. Second, the mitochondrial outer membrane enzyme glycerol-3-phosphate acyltransferase esterifies an acyl-group to the sn-1 position of sn-glycerol 3-phosphate to form 1-acyl-sn-glycerol 3-phosphate (lysophosphatidic acid or LPA). The next three steps are localized to the endoplasmic reticulum membrane. The enzyme 1-acyl-sn-glycerol-3-phosphate acyltransferase converts LPA into phosphatidic acid (1,2-diacyl-sn-glycerol 3-phosphate) by esterifying an acyl-group to the sn-2 position of the glycerol backbone. Next, magnesium-dependent phosphatidate phosphatase catalyzes the conversion of phosphatidic acid into diacylglycerol. Last, the enzyme diacylglycerol O-acyltransferase synthesizes triacylglycerol from diacylglycerol and a fatty acyl-CoA.

Proteins:
Glycerol-3-phosphate dehydrogenase [NAD(+)], cytoplasmic (GPD1, Q5EA88); Dihydroxyacetone phosphate acyltransferase (GNPAT, A4IF87); Lipin 1 (LPIN1, E1BPE8); Diacylglycerol O-acyltransferase 1 (DGAT1, Q8MK44); 1-acyl-sn-glycerol-3-phosphate acyltransferase alpha (AGPAT1, Q95JH2)

Metabolites:
Coenzyme A; DG(18:4(6Z,9Z,12Z,15Z)/20:4(8Z,11Z,14Z,17Z)/0:0); Dihydroxyacetone phosphate; Eicosatetraenoyl-CoA; Erucoyl-CoA; Glycerol 3-phosphate; Hydrogen Ion; LPA(18:4(6Z,9Z,12Z,15Z)/0:0); NAD; NADH; PA(18:4(6Z,9Z,12Z,15Z)/20:4(8Z,11Z,14Z,17Z)); Phosphate; Stearidonoyl-CoA; TG(18:4(6Z,9Z,12Z,15Z)/20:4(8Z,11Z,14Z,17Z)/22:1(13Z)); Water

Reactions:
1. NADH + Dihydroxyacetone phosphate + Hydrogen Ion => NAD + Glycerol 3-phosphate; catalyst: Glycerol-3-phosphate dehydrogenase [NAD(+)], cytoplasmic (GPD1)
2. Glycerol 3-phosphate + Stearidonoyl-CoA => Coenzyme A + LPA(18:4(6Z,9Z,12Z,15Z)/0:0); catalyst: Dihydroxyacetone phosphate acyltransferase (GNPAT)
3. Transport: LPA(18:4(6Z,9Z,12Z,15Z)/0:0) [Mitochondrial Outer Membrane] => LPA(18:4(6Z,9Z,12Z,15Z)/0:0) [Endoplasmic Reticulum Membrane]
4. LPA(18:4(6Z,9Z,12Z,15Z)/0:0) + Eicosatetraenoyl-CoA => Coenzyme A + PA(18:4(6Z,9Z,12Z,15Z)/20:4(8Z,11Z,14Z,17Z)); catalyst: 1-acyl-sn-glycerol-3-phosphate acyltransferase alpha (AGPAT1)
5. PA(18:4(6Z,9Z,12Z,15Z)/20:4(8Z,11Z,14Z,17Z)) + Water => DG(18:4(6Z,9Z,12Z,15Z)/20:4(8Z,11Z,14Z,17Z)/0:0) + Phosphate; catalyst: Lipin 1 (LPIN1)
6. DG(18:4(6Z,9Z,12Z,15Z)/20:4(8Z,11Z,14Z,17Z)/0:0) + Erucoyl-CoA => Coenzyme A + TG(18:4(6Z,9Z,12Z,15Z)/20:4(8Z,11Z,14Z,17Z)/22:1(13Z)); catalyst: Diacylglycerol O-acyltransferase 1 (DGAT1)

Linked pathways:
Glycolysis via Dihydroxyacetone phosphate

References:
PMID 8944226, PMID 16305752, PMID 11860120, PMID 19393038, PMID 11827942, PMID 12077321